Path2Models BMID000000142837: Pyruvate metabolism
Organism: Chlamydia trachomatis L2b/Ams4
23 reactions and 26 genes.
The model assigns no subsystems; reactions are grouped by the KEGG pathway of their KEGG reaction, so a group may be only a fragment of its pathway. Arrows are two-way because the pipeline did not curate directions.

1. Acetyl-CoA:carbon-dioxide ligase (ADP-forming), EC 6.4.1.2
   H(+) + malonyl-CoA(5-) + ADP + phosphate ⇌ acetyl-CoA(4-) + ATP + bicarbonate  (intracellular)
   Genes: L2BAMS4_00125 or L2BAMS4_00126 or L2BAMS4_00271 or L2BAMS4_00299

2. acetyl-CoA:enzyme N6-(dihydrolipoyl)lysine S-acetyltransferase, EC 2.3.1.12
   dihydrolipoylprotein + acetyl-CoA(4-) ⇌ CoA + [Dihydrolipoyllysine-residue acetyltransferase] S-acetyldihydrolipoyllysine  (intracellular)
   Genes: L2BAMS4_00253 or L2BAMS4_00251 or L2BAMS4_00252 or L2BAMS4_00585

3. R03270, EC 1.2.4.1
   H(+) + [Dihydrolipoyllysine-residue acetyltransferase] S-acetyldihydrolipoyllysine + Thiamine diphosphate ⇌ 2-Hydroxyethyl-ThPP + Enzyme N6-(lipoyl)lysine  (intracellular)
   Genes: L2BAMS4_00251 or L2BAMS4_00252 or L2BAMS4_00253 or L2BAMS4_00585

4. pyruvate:thiamin diphosphate acetaldehydetransferase (decarboxylating), EC 1.2.4.1, 2.2.1.6, 4.1.1.1
   H(+) + H(+) + pyruvate + Thiamine diphosphate ⇌ CO(2) + 2-Hydroxyethyl-ThPP  (intracellular)
   Genes: L2BAMS4_00251 or L2BAMS4_00252 or L2BAMS4_00253 or L2BAMS4_00585 or MetaCyc_GJU4_259_MONOMER or MetaCyc_GJU4_260_MONOMER or MetaCyc_GJU4_261_MONOMER

5. GTP:oxaloacetate carboxy-lyase (adding GTP;phosphoenolpyruvate-forming), EC 4.1.1.32
   H(+) + oxaloacetate + GTP ⇌ CO(2) + GDP(2-) + phosphoenolpyruvate  (intracellular)
   Genes: L2BAMS4_00750 or MetaCyc_GJU4_751_MONOMER

6. ITP:oxaloacetate carboxy-lyase (adding ITP; phosphoenolpyruvate-forming), EC 4.1.1.32, 4.1.1.49
   H(+) + CO(2) + phosphoenolpyruvate + IDP ⇌ ITP(3-) + oxaloacetate  (intracellular)
   Genes: L2BAMS4_00750

7. (S)-malate:NAD+ oxidoreductase, EC 1.1.1.299, 1.1.1.37, 1.1.1.38
   H(+) + NADH(2-) + oxaloacetate ⇌ NAD(+) + (S)-malate  (intracellular)
   Genes: L2BAMS4_00390

8. (S)-malate hydro-lyase (fumarate-forming), EC 4.2.1.2
   H2O + fumarate(2-) ⇌ (S)-malate  (intracellular)
   Genes: L2BAMS4_00912

9. (S)-malate:NADP+ oxidoreductase, EC 1.1.1.299, 1.1.1.82
   H(+) + oxaloacetate + NADPH ⇌ NADP(+) + (S)-malate  (intracellular)
   Genes: L2BAMS4_00390 or MetaCyc_GJU4_397_MONOMER

10. (S)-malate:NAD+ oxidoreductase (decarboxylating), EC 1.1.1.38, 1.1.1.39, 1.1.1.40, 4.1.1.3
   NAD(+) + (S)-malate ⇌ NADH(2-) + CO(2) + pyruvate  (intracellular)
   Genes: MetaCyc_GJU4_397_MONOMER

11. pyruvate:ferredoxin 2-oxidoreductase (CoA-acetylating), EC 1.2.7.-, 1.2.7.1
   H(+) + CO(2) + reduced ferredoxin + acetyl-CoA(4-) ⇌ CoA + oxidized ferredoxin + pyruvate  (intracellular)
   Genes: L2BAMS4_00251 or L2BAMS4_00252 or L2BAMS4_00253 or L2BAMS4_00585

12. ATP:pyruvate 2-O-phosphotransferase, EC 2.7.1.40
   pyruvate + ATP ⇌ H(+) + ADP + phosphoenolpyruvate  (intracellular)
   Genes: L2BAMS4_00343 or L2BAMS4_00526 or MetaCyc_GJU4_351_MONOMER

13. NTP:pyruvate O2-phosphotransferase, EC 2.7.1.40
   pyruvate + ribonucleoside triphosphate ⇌ ribonucleoside diphosphate + phosphoenolpyruvate  (intracellular)
   Genes: L2BAMS4_00343

14. ATP:oxaloacetate carboxy-lyase (transphosphorylating;phosphoenolpyruvate-forming), EC 4.1.1.49
   CO(2) + ADP + phosphoenolpyruvate ⇌ ATP + oxaloacetate  (intracellular)
   Genes: L2BAMS4_00750 or MetaCyc_GJU4_751_MONOMER

15. phosphate:oxaloacetate carboxy-lyase (adding phosphate;phosphoenolpyruvate-forming), EC 4.1.1.31
   H(+) + oxaloacetate + phosphate ⇌ CO(2) + H2O + phosphoenolpyruvate  (intracellular)
   Genes: L2BAMS4_00750

16. (S)-Malate:NADP+ oxidoreductase(oxaloacetate-decarboxylating), EC 1.1.1.38, 1.1.1.39, 1.1.1.40, 4.1.1.3
   CO(2) + pyruvate + NADPH ⇌ NADP(+) + (S)-malate  (intracellular)
   Genes: MetaCyc_GJU4_397_MONOMER

17. diphosphate:oxaloacetate carboxy-lyase (transphosphorylating;phosphoenolpyruvate-forming), EC 4.1.1.38
   CO(2) + phosphoenolpyruvate + phosphate ⇌ diphosphate(3-) + oxaloacetate  (intracellular)
   Genes: MetaCyc_GJU4_751_MONOMER

18. ATP:pyruvate,water phosphotransferase, EC 2.7.9.2
   H2O + pyruvate + ATP ⇌ 2 H(+) + AMP + phosphoenolpyruvate + phosphate  (intracellular)
   Genes: L2BAMS4_00343

19. Acetyl-CoA:formate C-acetyltransferase, EC 1.97.1.4, 2.3.1.54
   CoA + pyruvate ⇌ acetyl-CoA(4-) + formate  (intracellular)
   Genes: L2BAMS4_00251 or L2BAMS4_00252 or L2BAMS4_00253 or L2BAMS4_00585

20. (R)-Lactate:NAD+ oxidoreductase, EC 1.1.1.28
   H(+) + NADH(2-) + pyruvate ⇌ (R)-lactate + NAD(+)  (intracellular)

21. enzyme N6-(dihydrolipoyl)lysine:NAD+ oxidoreductase, EC 1.8.1.4
   H(+) + NADH(2-) + Enzyme N6-(lipoyl)lysine ⇌ dihydrolipoylprotein + NAD(+)  (intracellular)
   Genes: L2BAMS4_00585 or L2BAMS4_00056 or L2BAMS4_00057 or L2BAMS4_00415 or L2BAMS4_00352 or L2BAMS4_00251 or L2BAMS4_00252 or L2BAMS4_00253

22. (S)-Lactate:NAD+ oxidoreductase, EC 1.1.1.27
   H(+) + NADH(2-) + pyruvate ⇌ (S)-lactate + NAD(+)  (intracellular)

23. Succinate:ubiquinone oxidoreductase, EC 1.3.5.1
   succinate(2-) + Ubiquinone ⇌ Ubiquinol + fumarate(2-)  (intracellular)
   Genes: L2BAMS4_00619 or L2BAMS4_00620 or L2BAMS4_00621